Extracellular exchange in an organism or community that the file does not name
Subsystem of iJL208 with inactive CHTNDAe (jclachance/iJL208), a genome-scale metabolic model of an organism or community that the file does not name. It holds 82 reactions.

Boundary reactions, extracellular space, both ways: 1-pyrroline-5-carboxylate; L-alanylglycine; Acetaldehyde; Adenine; L-alanyl-L-aspartate; ala-L-gln-L; ala-L-glu-L; Alanylhistidine; N-L-Alanyl-L-leucine; N-L-alanyl-L-threonine; L-Arginine; L-Ascorbate; L-Asparagine; Calcium; Cys-Gly; Choline; Chloride; CO2; Coenzyme A; Co2+; N-acylsphingosine/Ceramide; Cu2+; Folate; glycyl-L-asparagine; N-glycyl-L-aspartic acid; L-Glycylglutamine; glycyl-L-glutamic acid; N-Glycyl-L-methionine; L-Proline, 1-glycyl-; Glycerol 3-phosphate; Guanosine; Guanine; H2O; H+; L-Histidine; L-Isoleucine; Myo-Inositol; potassium; L-Leucine; Lipoate; L-Lysine; L-Malate; D-mannose; met-L-ala-L; L-Methionine; magnesium; Mn2+; Molybdate; Sodium; Nicotinamide; Ammonium; Nickel; Oxygen; Octadecanoate (n-C18:0); Ornithine; L-Phenylalanine; Phosphate; Phosphonate; L-Proline; Putrescine; D-Ribose; Riboflavin; L-Serine; Spermidine; Sucrose; Thiamin; Thymidine; L-Tryptophan; L-Tyrosine; Uracil; L-Valine; Xanthine; Zinc; D-galactose.

Boundary reactions, extracellular space, leaves the system: Acetate; D-Fructose; D-Glucose; L-Glutamate; L-Lactate; Trehalose.

Boundary reactions, extracellular space, closed by default: Chitin monomer C8H13NO5.

Boundary reactions, cytosol, both ways: Reduced thioredoxin.